L-lysine biosynthesis V in an organism or community that the file does not name
Subsystem of MAG9 (Sahak212/metabolic_models), a genome-scale metabolic model of an organism or community that the file does not name. It holds 6 reactions and 4 genes.

reaction | equation | compartment | EC | gene rule | PMID
rxn00202_c0: acetyl-CoA:2-oxoglutarate C-acetyltransferase (thioester-hydrolysing, carboxymethyl forming) | H+ + CoA + Homocitrate <-> H2O + 2-Oxoglutarate + Acetyl-CoA | cytosol | 2.3.3.14, 4.1.3.21 | contig_201_pilon_pilon_316970_318037 and contig_422_pilon_pilon_131338_132843 | -
rxn01423_c0: L-2-Aminoadipate:2-oxoglutarate aminotransferase | 2-Oxoglutarate + L-2-Aminoadipate <-> L-Glutamate + 2-Oxoadipate | cytosol | 2.6.1.39 | contig_201_pilon_pilon_842939_841806 | -
rxn00505_c0: Isocitrate:NAD+ oxidoreductase (decarboxylating) | NAD + Isocitrate -> CO2 + NADH + 2-Oxoglutarate | cytosol | 1.1.1.286, 1.1.1.41 | contig_201_pilon_pilon_320086_321078 | -
rxn01419_c0: (1R,2S)-1-hydroxybutane-1,2,4-tricarboxylate:NAD+ oxidoreductase (decarboxylating) | NAD + Homoisocitrate -> CO2 + NADH + 2-Oxoadipate | cytosol | 1.1.1.87, 1.1.1.286 | contig_201_pilon_pilon_320086_321078 | -
rxn15056_c0: Isocitrate:NAD+ oxidoreductase (decarboxylating) | NAD + D-threo-Isocitric acid -> CO2 + NADH + 2-Oxoglutarate | cytosol | 1.1.1.87, 1.1.1.286 | contig_201_pilon_pilon_320086_321078 | -
rxn15057_c0: Isocitrate:NAD+ oxidoreductase (decarboxylating) | NAD + D-erythro-Isocitric acid -> CO2 + NADH + 2-Oxoglutarate | cytosol | 1.1.1.87, 1.1.1.286 | contig_201_pilon_pilon_320086_321078 | -

Genes: contig_201_pilon_pilon_316970_318037, contig_422_pilon_pilon_131338_132843, contig_201_pilon_pilon_320086_321078, contig_201_pilon_pilon_842939_841806